One subsystem of SGB_006 (petemeng/metagenomics-best-practices), a genome-scale metabolic model of an organism or community that the file does not name: 3 reactions and 6 genes.

1. ATP phosphohydrolase (protein-secreting), EC 7.1.2.2
   H2O + ATP → Phosphate + H+ + ADP  (cytosol)
   Genes: SGB_006__k141_19014_5 or SGB_006__k141_14579_5 or SGB_006__k141_47639_6

2. xenobiotic-transporting ATPase, EC 7.6.2.2
   H2O [cytosol] + ATP [cytosol] + Puromycin [cytosol] → Phosphate [cytosol] + H+ [cytosol] + ADP [cytosol] + Puromycin [extracellular space]
   Genes: SGB_006__k141_10134_7 or SGB_006__k141_30010_6 or SGB_006__k141_653_2

3. Clavulanate-exporting ATPase, EC 7.6.2.2
   H2O [cytosol] + ATP [cytosol] + Clavulanate [cytosol] → Phosphate [cytosol] + H+ [cytosol] + ADP [cytosol] + Clavulanate [extracellular space]
   Genes: SGB_006__k141_10134_7 or SGB_006__k141_30010_6 or SGB_006__k141_653_2

Genes: SGB_006__k141_19014_5, SGB_006__k141_14579_5, SGB_006__k141_47639_6, SGB_006__k141_10134_7, SGB_006__k141_30010_6, SGB_006__k141_653_2

Subsystem: oleandomycin activation/inactivation